Fatty acid desaturation (even-chain) in Homo sapiens
Subsystem of blankName (saracardoso/Metabolic_Models), a genome-scale metabolic model of Homo sapiens. It holds 12 reactions and 6 genes.

- H+ + myristoyl-CoA + NADPH + O2 -> (9E)-tetradecenoyl-CoA + 2 H2O + NADP+ in the cytosol. MAR02281 (EC 1.14.19.1), encoded by SCD or SCD5. Closed in the default model.
- H+ + myristoyl-CoA + NADPH + O2 -> (7Z)-tetradecenoyl-CoA + 2 H2O + NADP+ in the cytosol. MAR02282 (EC 1.14.19.1), encoded by SCD or SCD5. Closed in the default model.
- H+ + myristoyl-CoA + NADPH + O2 -> 5-tetradecenoyl-CoA + 2 H2O + NADP+ in the cytosol. MAR02284 (EC 1.14.19.1), encoded by SCD or SCD5. Closed in the default model.
- H+ + NADPH + O2 + palmitoyl-CoA -> 2 H2O + NADP+ + palmitoleoyl-CoA in the cytosol. MAR02286 (EC 1.14.19.1), encoded by SCD or SCD5. Closed in the default model.
- H+ + NADPH + O2 + palmitoyl-CoA -> 7-hexadecenoyl-CoA + 2 H2O + NADP+ in the cytosol. MAR02287 (EC 1.14.19.1), encoded by SCD or SCD5. Closed in the default model.
- H+ + NADPH + O2 + stearoyl-CoA -> (13Z)-octadecenoyl-CoA + 2 H2O + NADP+ in the cytosol. MAR02292 (EC 1.14.19.1), encoded by SCD or SCD5. Closed in the default model.
- H+ + NADPH + O2 + stearoyl-CoA -> cis-vaccenoyl-CoA + 2 H2O + NADP+ in the cytosol. MAR02293 (EC 1.14.19.1), encoded by SCD or SCD5. Closed in the default model.
- H+ + NADPH + O2 + stearoyl-CoA -> 2 H2O + NADP+ + oleoyl-CoA in the cytosol. MAR02294 (EC 1.14.19.1), encoded by SCD or SCD5 or FADS6. Closed in the default model.
- H+ + NADPH + O2 + oleoyl-CoA -> (6Z,9Z)-octadecadienoyl-CoA + 2 H2O + NADP+ in the cytosol. MAR02359 (EC 1.14.19.-), encoded by FADS2 or FADS1 or FADS3.
- H+ + NADPH + O2 + stearoyl-CoA -> (9E)-octadecenoyl-CoA + 2 H2O + NADP+ in the cytosol. MAR02295 (EC 1.14.19.1), encoded by SCD or SCD5. Closed in the default model.
- H+ + NADPH + O2 + stearoyl-CoA -> (7Z)-octadecenoyl-CoA + 2 H2O + NADP+ in the cytosol. MAR02296 (EC 1.14.19.1), encoded by SCD or SCD5.
- (8Z,11Z)-eicosadienoyl-CoA + H+ + NADPH + O2 -> (5Z,8Z,11Z)-eicosatrienoyl-CoA + 2 H2O + NADP+ in the cytosol. MAR02365 (EC 1.14.19.-), encoded by FADS2 or FADS1 or FADS3.

Genes: SCD, SCD5, FADS6, FADS2, FADS1, FADS3